# Degradation of aromatic compounds - Telmatherina bonti
KEGG pathway tbt01220
Organism: Telmatherina bonti
Derived from the reference map by orthology, which does not show that the pathway is active here.
Only part of this genome's gene assignments is listed here.
Class: Pathway map

Reactions:
- epsilon-Caprolactone => 6-Hydroxyhexanoic acid. epsilon-Caprolactone + H2O <=> 6-Hydroxyhexanoic acid (R03751, EC 3.1.1.17). Catalysed by gluconolactonase: rgn (306774034).
- 6-Hydroxyhexanoic acid => Adipate semialdehyde. 6-Hydroxyhexanoic acid + NADP+ <=> Adipate semialdehyde + NADPH + H+ (R05231, EC 1.1.1.2). Catalysed by alcohol dehydrogenase (NADP+): akr1a1b (306759382), akr1a1a (306764655).
